Acyl-CoA hydrolysis in Homo sapiens
Subsystem of blankName (QuantitativeBiology/ai-hackathon-humangem), a genome-scale metabolic model of Homo sapiens. It holds 68 reactions and 9 genes.

- H2O + propanoyl-CoA => CoA + H+ + propanoate in the cytosol. Propanoyl-CoA hydrolase (EC 3.1.2.2), encoded by ACOT7. PMID 11013297, 11013297. Rhea 40104, 40103.
- H2O + lauroyl-CoA => CoA + H+ + lauric acid in the cytosol. Lauroyl-CoA hydrolase (EC 3.1.2.2), encoded by ACOT1 or ACOT7 or BAAT or ACOT13.
- H2O + tridecanoyl-CoA => CoA + H+ + tridecylic acid in the cytosol. Tridecanoyl-CoA hydrolase (EC 3.1.2.2), encoded by ACOT1 or ACOT7 or BAAT or ACOT13.
- H2O + myristoyl-CoA => CoA + H+ + myristic acid in the cytosol. Myristoyl-CoA hydrolase (EC 3.1.2.2), encoded by ACOT1 or ACOT7 or BAAT or ACOT13 or THEM4.
- (9E)-tetradecenoyl-CoA + H2O => (9E)-tetradecenoic acid + CoA + H+ in the cytosol. (9E)-tetradecenoyl-CoA hydrolase (EC 3.1.2.2), encoded by ACOT1 or ACOT7 or BAAT or ACOT13 or THEM4.
- (7Z)-tetradecenoyl-CoA + H2O => (7Z)-tetradecenoic acid + CoA + H+ in the cytosol. (7Z)-tetradecenoyl-CoA hydrolase (EC 3.1.2.2), encoded by ACOT1 or ACOT7 or BAAT or ACOT13 or THEM4.
- 5-tetradecenoyl-CoA + H2O => CoA + H+ + physeteric acid in the cytosol. 5-tetradecenoyl-CoA hydrolase (EC 3.1.2.2), encoded by ACOT1 or ACOT7 or BAAT or ACOT13 or THEM4.
- H2O + pentadecanoyl-CoA => CoA + H+ + pentadecylic acid in the cytosol. Pentadecanoyl-CoA hydrolase (EC 3.1.2.2), encoded by ACOT1 or ACOT7 or BAAT or ACOT13 or THEM4.
- H2O + palmitoyl-CoA => CoA + H+ + palmitate in the cytosol. Palmitoyl-CoA hydrolase (EC 3.1.2.2), encoded by ACOT1 or ACOT7 or BAAT or ACOT13 or THEM4. Rhea 16645; KEGG R01274.
- H2O + palmitoleoyl-CoA => CoA + H+ + palmitolate in the cytosol. Palmitoleoyl-CoA hydrolase (EC 3.1.2.2), encoded by ACOT1 or ACOT7 or BAAT or ACOT13 or THEM4.
- 7-hexadecenoyl-CoA + H2O => 7-palmitoleic acid + CoA + H+ in the cytosol. 7-hexadecenoyl-CoA hydrolase (EC 3.1.2.2), encoded by ACOT1 or ACOT7 or BAAT or ACOT13 or THEM4.
- H2O + heptadecanoyl-CoA => CoA + H+ + margaric acid in the cytosol. Heptadecanoyl-CoA hydrolase (EC 3.1.2.2), encoded by ACOT1 or ACOT7 or BAAT or ACOT13 or THEM4.
- (10Z)-heptadecenoyl-CoA + H2O => (10Z)-heptadecenoic acid + CoA + H+ in the cytosol. (10Z)-heptadecenoyl-CoA hydrolase (EC 3.1.2.2), encoded by ACOT1 or ACOT7 or BAAT or ACOT13 or THEM4.
- 9-heptadecenoyl-CoA + H2O => 9-heptadecylenic acid + CoA + H+ in the cytosol. 9-heptadecenoyl-CoA hydrolase (EC 3.1.2.2), encoded by ACOT1 or ACOT7 or BAAT or ACOT13 or THEM4.
- H2O + stearoyl-CoA => CoA + H+ + stearate in the cytosol. Stearoyl-CoA hydrolase (EC 3.1.2.2), encoded by ACOT1 or ACOT7 or BAAT or ACOT13 or THEM4. PMID 10092594, 9153233, 16103133, 16940157, 16103133, 16940157, 10578051, 16103133, 16940157, 16103133, 16940157, 16103133, 16940157, 16940157. Rhea 30139; KEGG R08174; MetaNetX MNXR99133.
- (13Z)-octadecenoyl-CoA + H2O => (13Z)-octadecenoic acid + CoA + H+ in the cytosol. (13Z)-octadecenoyl-CoA hydrolase (EC 3.1.2.2), encoded by ACOT1 or ACOT7 or BAAT or ACOT13 or THEM4.
- cis-vaccenoyl-CoA + H2O => cis-vaccenic acid + CoA + H+ in the cytosol. Cis-vaccenoyl-CoA hydrolase (EC 3.1.2.2), encoded by ACOT1 or ACOT7 or BAAT or ACOT13 or THEM4.
- H2O + oleoyl-CoA => CoA + H+ + oleate in the cytosol. Oleoyl-CoA hydrolase (EC 3.1.2.2), encoded by ACOT1 or ACOT7 or BAAT or ACOT13 or THEM4. MetaNetX MNXR99134.
- (9E)-octadecenoyl-CoA + H2O => CoA + elaidate + H+ in the cytosol. (9E)-octadecenoyl-CoA hydrolase (EC 3.1.2.2), encoded by ACOT1 or ACOT7 or BAAT or ACOT13 or THEM4.
- (7Z)-octadecenoyl-CoA + H2O => (7Z)-octadecenoic acid + CoA + H+ in the cytosol. (7Z)-octadecenoyl-CoA hydrolase (EC 3.1.2.2), encoded by ACOT1 or ACOT7 or BAAT or ACOT13 or THEM4.
- (6Z,9Z)-octadecadienoyl-CoA + H2O => (6Z,9Z)-octadecadienoic acid + CoA + H+ in the cytosol. (6Z,9Z)-octadecadienoyl-CoA hydrolase (EC 3.1.2.2), encoded by ACOT1 or ACOT7 or BAAT or ACOT13 or THEM4.
- H2O + nonadecanoyl-CoA => CoA + H+ + nonadecylic acid in the cytosol. Nonadecanoyl-CoA hydrolase (EC 3.1.2.2), encoded by ACOT1 or BAAT or ACOT6.
- eicosanoyl-CoA + H2O => CoA + eicosanoate + H+ in the cytosol. Eicosanoyl-CoA hydrolase (EC 3.1.2.2), encoded by ACOT1 or BAAT or ACOT6. PMID 10092594, 9153233, 16103133, 16940157, 16103133, 16940157, 10578051, 16103133, 16940157, 16103133, 16940157, 16103133, 16940157, 16940157. Rhea 40148, 40147; KEGG R08175; MetaNetX MNXR103462.
- (13Z)-eicosenoyl-CoA + H2O => (13Z)-eicosenoic acid + CoA + H+ in the cytosol. (13Z)-eicosenoyl-CoA hydrolase (EC 3.1.2.2), encoded by ACOT1 or BAAT or ACOT6.
- (11Z)-eicosenoyl-CoA + H2O => cis-gondoic acid + CoA + H+ in the cytosol. (11Z)-eicosenoyl-CoA hydrolase (EC 3.1.2.2), encoded by ACOT1 or BAAT or ACOT6. KEGG R08186; MetaNetX MNXR103844.
- 9-eicosenoyl-CoA + H2O => 9-eicosenoic acid + CoA + H+ in the cytosol. 9-eicosenoyl-CoA hydrolase (EC 3.1.2.2), encoded by ACOT1 or BAAT or ACOT6.
- (8Z,11Z)-eicosadienoyl-CoA + H2O => 8,11-eicosadienoic acid + CoA + H+ in the cytosol. (8Z,11Z)-eicosadienoyl-CoA hydrolase (EC 3.1.2.2), encoded by ACOT1 or BAAT or ACOT6.
- (5Z,8Z,11Z)-eicosatrienoyl-CoA + H2O => CoA + H+ + mead acid in the cytosol. (5Z,8Z,11Z)-eicosatrienoyl-CoA hydrolase (EC 3.1.2.2), encoded by ACOT1 or BAAT or ACOT6.
- H2O + heneicosanoyl-CoA => CoA + H+ + heneicosanoic acid in the cytosol. Heneicosanoyl-CoA hydrolase (EC 3.1.2.2), encoded by BAAT or ACOT6.
- docosanoyl-CoA + H2O => behenic acid + CoA + H+ in the cytosol. Docosanoyl-CoA hydrolase (EC 3.1.2.2), encoded by BAAT or ACOT6. PMID 10092594, 9153233, 16103133, 16940157, 16103133, 16940157, 10578051, 16103133, 16940157, 16103133, 16940157, 16103133, 16940157, 16940157. Rhea 40783; KEGG R08184; MetaNetX MNXR103463.
- (13Z)-docosenoyl-CoA + H2O => cis-erucic acid + CoA + H+ in the cytosol. (13Z)-docosenoyl-CoA hydrolase (EC 3.1.2.2), encoded by BAAT or ACOT6. KEGG R08187; MetaNetX MNXR103845.
- (11Z)-docosenoyl-CoA + H2O => cis-cetoleic acid + CoA + H+ in the cytosol. (11Z)-docosenoyl-CoA hydrolase (EC 3.1.2.2), encoded by BAAT or ACOT6.
- H2O + tricosanoyl-CoA => CoA + H+ + tricosanoic acid in the cytosol. Tricosanoyl-CoA hydrolase (EC 3.1.2.2), encoded by BAAT or ACOT6.
- H2O + tetracosanoyl-CoA => CoA + H+ + lignocerate in the cytosol. Tetracosenoyl-CoA hydrolase (EC 3.1.2.2), encoded by BAAT or ACOT6. PMID 10092594, 9153233, 16103133, 16940157, 16103133, 16940157, 10578051, 16103133, 16940157, 16103133, 16940157, 16103133, 16940157, 16940157. KEGG R08185; MetaNetX MNXR103464, MNXR111757.
- (15Z)-tetracosenoyl-CoA + H2O => CoA + H+ + nervonic acid in the cytosol. (15Z)-tetracosenoyl-CoA hydrolase (EC 3.1.2.2), encoded by BAAT or ACOT6. KEGG R08188; MetaNetX MNXR103843.
- H2O + hexacosanoyl-CoA => cerotic acid + CoA + H+ in the cytosol. Hexacosanoyl-CoA hydrolase (EC 3.1.2.2), encoded by BAAT or ACOT6.
- H2O + hexacosenoyl-CoA => CoA + H+ + ximenic acid in the cytosol. Hexacosenoyl-CoA hydrolase (EC 3.1.2.2), encoded by BAAT or ACOT6.
- H2O + linolenoyl-CoA => CoA + H+ + linolenate in the cytosol. Linolenoyl-CoA hydrolase (EC 3.1.2.2), encoded by ACOT1 or ACOT7 or BAAT. KEGG R08178.
- (6Z,9Z,12Z,15Z)-octadecatetraenoyl-CoA + H2O => CoA + H+ + stearidonic acid in the cytosol. (6Z,9Z,12Z,15Z)-octadecatetraenoyl-CoA hydrolase (EC 3.1.2.2), encoded by ACOT1 or ACOT7 or BAAT.
- (8Z,11Z,14Z,17Z)-eicosatetraenoyl-CoA + H2O => CoA + H+ + omega-3-arachidonic acid in the cytosol. (8Z,11Z,14Z,17Z)-eicosatetraenoyl-CoA hydrolase (EC 3.1.2.2), encoded by ACOT1 or BAAT or ACOT6.
- (5Z,8Z,11Z,14Z,17Z)-eicosapentaenoyl-CoA + H2O => CoA + EPA + H+ in the cytosol. (5Z,8Z,11Z,14Z,17Z)-eicosapentaenoyl-CoA hydrolase (EC 3.1.2.2), encoded by ACOT1 or BAAT or ACOT6. Rhea 67712; KEGG R08179.
- (7Z,10Z,13Z,16Z,19Z)-docosapentaenoyl-CoA + H2O => CoA + DPA + H+ in the cytosol. (7Z,10Z,13Z,16Z,19Z)-docosapentaenoyl-CoA hydrolase (EC 3.1.2.2), encoded by BAAT or ACOT6. KEGG R08189.
- (9Z,12Z,15Z,18Z,21Z)-tetracosapentaenoyl-CoA + H2O => (9Z,12Z,15Z,18Z,21Z)-TPA + CoA + H+ in the cytosol. (9Z,12Z,15Z,18Z,21Z)-tetracosapentaenoyl-CoA hydrolase (EC 3.1.2.2), encoded by BAAT or ACOT6.
- (6Z,9Z,12Z,15Z,18Z,21Z)-tetracosahexaenoyl-CoA + H2O => (6Z,9Z,12Z,15Z,18Z,21Z)-THA + CoA + H+ in the cytosol. (6Z,9Z,12Z,15Z,18Z,21Z)-tetracosahexaenoyl-CoA hydrolase (EC 3.1.2.2), encoded by BAAT or ACOT6.
- (4Z,7Z,10Z,13Z,16Z,19Z)-docosahexaenoyl-CoA + H2O => CoA + DHA + H+ in the cytosol. (4Z,7Z,10Z,13Z,16Z,19Z)-docosahexaenoyl-CoA hydrolase (EC 3.1.2.2), encoded by BAAT or ACOT6. Rhea 67700; KEGG R08180.
- (11Z,14Z,17Z)-eicosatrienoyl-CoA + H2O => (11Z,14Z,17Z)-eicosatrienoic acid + CoA + H+ in the cytosol. (11Z,14Z,17Z)-eicosatrienoyl-CoA hydrolase (EC 3.1.2.2), encoded by ACOT1 or ACOT7 or BAAT. KEGG R08192.
- 13,16,19-docosatrienoyl-CoA + H2O => 13,16,19-docosatrienoic acid + CoA + H+ in the cytosol. 13,16,19-docosatrienoyl-CoA hydrolase (EC 3.1.2.2), encoded by BAAT or ACOT6.
- 10,13,16,19-docosatetraenoyl-CoA + H2O => 10,13,16,19-docosatetraenoic acid + CoA + H+ in the cytosol. 10,13,16,19-docosatetraenoyl-CoA hydrolase (EC 3.1.2.2), encoded by BAAT or ACOT6.
- 12,15,18,21-tetracosatetraenoyl-CoA + H2O => 12,15,18,21-tetracosatetraenoic acid + CoA + H+ in the cytosol. 12,15,18,21-tetracosatetraenoyl-CoA hydrolase (EC 3.1.2.2), encoded by BAAT or ACOT6.
- H2O + linoleoyl-CoA => CoA + H+ + linoleate in the cytosol. Linoleoyl-CoA hydrolase (EC 3.1.2.2), encoded by ACOT1 or ACOT7 or BAAT or ACOT13 or THEM4. KEGG R08177.
- gamma-linolenoyl-CoA + H2O => CoA + gamma-linolenate + H+ in the cytosol. Gamma-linolenoyl-CoA hydrolase (EC 3.1.2.2), encoded by ACOT1 or ACOT7 or BAAT or ACOT13 or THEM4. KEGG R08181.
- dihomo-gamma-linolenoyl-CoA + H2O => CoA + dihomo-gamma-linolenate + H+ in the cytosol. Dihomo-gamma-linolenoyl-CoA hydrolase (EC 3.1.2.2), encoded by ACOT1 or ACOT7 or BAAT or ACOT13 or THEM4. KEGG R08182.
- arachidonyl-CoA + H2O => arachidonate + CoA + H+ in the cytosol. Arachidonyl-CoA hydrolase (EC 3.1.2.2), encoded by ACOT1 or ACOT7 or BAAT or ACOT13 or THEM4. KEGG R08183.
- (7Z,10Z,13Z,16Z)-docosatetraenoyl-CoA + H2O => adrenic acid + CoA + H+ in the cytosol. (7Z,10Z,13Z,16Z)-docosatetraenoyl-CoA hydrolase (EC 3.1.2.2), encoded by BAAT or ACOT6. KEGG R08191.
- (9Z,12Z,15Z,18Z)-tetracosatetraenoyl-CoA + H2O => (9Z,12Z,15Z,18Z)-TTA + CoA + H+ in the cytosol. (9Z,12Z,15Z,18Z)-tetracosatetraenoyl-CoA hydrolase (EC 3.1.2.2), encoded by BAAT or ACOT6.
- (6Z,9Z,12Z,15Z,18Z)-tetracosapentaenoyl-CoA + H2O => (6Z,9Z,12Z,15Z,18Z)-TPA + CoA + H+ in the cytosol. (6Z,9Z,12Z,15Z,18Z)-tetracosapentaenoyl-CoA hydrolase (EC 3.1.2.2), encoded by BAAT or ACOT6.
- (4Z,7Z,10Z,13Z,16Z)-docosapentaenoyl-CoA + H2O => (4Z,7Z,10Z,13Z,16Z)-DPA + CoA + H+ in the cytosol. (4Z,7Z,10Z,13Z,16Z)-docosapentaenoyl-CoA hydrolase (EC 3.1.2.2), encoded by BAAT or ACOT6.
- (11Z,14Z)-eicosadienoyl-CoA + H2O => (11Z,14Z)-eicosadienoic acid + CoA + H+ in the cytosol. (11Z,14Z)-eicosadienoyl-CoA hydrolase (EC 3.1.2.2), encoded by ACOT1 or BAAT or ACOT6. KEGG R08190.
- (13Z,16Z)-docosadienoyl-CoA + H2O => (13Z,16Z)-docosadienoic acid + CoA + H+ in the cytosol. (13Z,16Z)-docosadienoyl-CoA hydrolase (EC 3.1.2.2), encoded by BAAT or ACOT6. KEGG R08273.
- 10,13,16-docosatrienoyl-CoA + H2O => 10,13,16-docosatriynoic acid + CoA + H+ in the cytosol. 10,13,16-docosatrienoyl-CoA hydrolase (EC 3.1.2.2), encoded by BAAT or ACOT6.
- H2O + propanoyl-CoA => CoA + H+ + propanoate in the peroxisome. Propanoyl-CoA hydrolase (peroxisomal) (EC 3.1.2.2), encoded by ACOT8 or ACOT4. PMID 11013297, 11013297. Rhea 40104, 40103; MetaNetX MNXR103712.
- acetyl-CoA + H2O => acetate + CoA + H+ in the peroxisome. Acetyl-CoA hydrolase (peroxisomal) (EC 3.1.2.27), encoded by ACOT8 or ACOT4. PMID 10092594, 16756494. Rhea 20290, 20289; KEGG R00227; MetaNetX MNXR95363.
- formyl-CoA + H2O => CoA + formate + H+ in the peroxisome. Formyl-CoA hydrolase, no gene assigned. PMID 9166898. Rhea 19742, 19741; KEGG R00521; MetaNetX MNXR99473.
- formyl-CoA + H2O => CoA + formate + H+ in the cytosol. Formyl-CoA hydrolase, no gene assigned. PMID 9166898. Rhea 19742, 19741; KEGG R00521; MetaNetX MNXR99473.
- butyryl-CoA + H2O => butyrate + CoA + H+ in the cytosol. Butyryl-CoA hydrolase (EC 3.1.2.2), encoded by ACOT12. Rhea 40112, 40111.
- H2O + octanoyl-CoA => CoA + H+ + octanoic acid in the cytosol. Octanoyl-CoA hydrolase (EC 3.1.2.2), encoded by ACOT7. Rhea 30144, 30143.
- decanoyl-CoA + H2O => CoA + decanoic acid + H+ in the cytosol. Decanoyl-CoA hydrolase (EC 3.1.2.2), encoded by ACOT7. Rhea 40060, 40059.
- H2O + undecanoyl-CoA => CoA + H+ + undecylic acid in the cytosol. Undecanoyl-CoA hydrolase (EC 3.1.2.2), encoded by ACOT7.